Nucleotides in an organism or community that the file does not name
Subsystem of NL_bin_26_pep (JianfengLiu1/Biohydrogen_GEMs_iMeta), a genome-scale metabolic model of an organism or community that the file does not name. It holds 3 reactions and 1 gene.
The model file names no subsystems; reactions are grouped by the subsystem or pathway that their identifiers have in BiGG, VMH, KEGG or MetaCyc, so a group may be only a fragment of its pathway.

reaction | equation | compartment | EC | gene rule | PMID
ADKd: Adenylate kinase (d form) | DAMP + DATP ⇌ 2 DADP | cytosol | - | NL_bin_26_GM001058 | -
SADT: Sulfate adenylyltransferase | ATP + H+ + Sulfate → Adenosine 5'-phosphosulfate + Diphosphate | cytosol | 2.7.7.4 | - | -
CYTK2_1: Adenylate kinase | CTP + DCMP ⇌ CDP + DCDP | cytosol | - | - | -